Reactions with no subsystem in Streptococcus thermophilus (part 1 of 2)
Subsystem of KBase model GCF_001514435.1, a genome-scale metabolic model of Streptococcus thermophilus. It holds 222 reactions and 167 genes.

1. citrate hydroxymutase, EC 4.2.1.3
   Citrate <-> Isocitrate  (cytosol)
   Genes: AVT04_RS08520

2. [Acyl-carrier-protein] acetyltransferase
   CoA + Myristoyl-ACP <-> Myristoyl-CoA + ACP  (cytosol)
   Genes: AVT04_RS02920

3. myristoyl-glycerol-3-phosphate O-acyltransferase, EC 2.3.1.15
   Glycerol-3-phosphate + Myristoyl-CoA -> CoA + 1-tetradecanoyl-sn-glycerol 3-phosphate  (cytosol)
   Genes: AVT04_RS04765 and AVT04_RS01995

4. myristoyl-1-acylglycerol-3-phosphate O-acyltransferase, EC 2.3.1.51
   H+ + Myristoyl-CoA + 1-tetradecanoyl-sn-glycerol 3-phosphate -> CoA + 1,2-ditetradecanoyl-sn-glycerol 3-phosphate  (cytosol)
   Genes: AVT04_RS07200

5. stearyl-ACP:[acyl-carrier-protein] transferase, EC 2.3.1.3
   CoA + H+ + Octodecanoyl-ACP <-> strcoa + ACP  (cytosol)
   Genes: AVT04_RS02920

6. stearoyl-1-acylglycerol-3-phosphate O-acyltransferase, EC 2.3.1.51
   H+ + strcoa + 1-octadecanoyl-sn-glycerol 3-phosphate -> CoA + 1,2-dioctadecanoyl-sn-glycerol 3-phosphate  (cytosol)
   Genes: AVT04_RS07200

7. 13-methyl-tetra-decanoyl-ACP:[acyl-carrier-protein] transferase, EC 2.3.1.0
   CoA + 2 H+ + 13-methyl-tetra-decanoyl-ACP <-> fa3coa + ACP  (cytosol)
   Genes: AVT04_RS02920

8. isopentadecanoyl-glycerol-3-phosphate O-acyltransferase, EC 2.3.1.15
   Glycerol-3-phosphate + fa3coa -> CoA + 1-isopentadecanoyl-sn-glycerol 3-phosphate  (cytosol)
   Genes: AVT04_RS04765 and AVT04_RS01995

9. isopentadecanoyl-1-acylglycerol-3-phosphate O-acyltransferase, EC 2.3.1.51
   fa3coa + 1-isopentadecanoyl-sn-glycerol 3-phosphate -> CoA + H+ + 1,2-diisopentadecanoyl-sn-glycerol 3-phosphate  (cytosol)
   Genes: AVT04_RS07200

10. isopentadecanoyl-Diacylglycerol kinase, EC 2.7.1.107
   ATP + 1,2-Diisopentadecanoyl-sn-glycerol <-> ADP + 1,2-diisopentadecanoyl-sn-glycerol 3-phosphate  (cytosol)
   Genes: AVT04_RS01820

11. isopentadecanoyl-phosphatidate cytidylyltransferase, EC 2.7.7.41
   CTP + 1,2-diisopentadecanoyl-sn-glycerol 3-phosphate <-> PPi + H+ + CDP-1,2-diisopentadecanoylglycerol  (cytosol)
   Genes: AVT04_RS03815

12. isopentadecanoyl-CDPdiacylglycerol:sn-glycerol-3-phosphate 3-phosphatidyltransferase, EC 2.7.8.5
   Glycerol-3-phosphate + CDP-1,2-diisopentadecanoylglycerol <-> CMP + Diisopentadecanoylphosphatidylglycerophosphate  (cytosol)
   Genes: AVT04_RS05085

13. isopentadecanoyl-Phosphatidylglycerophosphate phosphohydrolase, EC 3.1.3.27
   H2O + Diisopentadecanoylphosphatidylglycerophosphate -> Phosphate + H+ + Diisopentadecanoylphosphatidylglycerol  (cytosol)
   Genes: AVT04_RS03730

14. isopentadecanoyl-cardiolipin synthase
   2 Diisopentadecanoylphosphatidylglycerol <-> Glycerol + Isopentadecanoylcardiolipin (B. subtilis)  (cytosol)
   Genes: AVT04_RS08355

15. stearoyl-cardiolipin synthase
   2 Phosphatidylglycerol dioctadecanoyl <-> Glycerol + Stearoylcardiolipin (B. subtilis)  (cytosol)
   Genes: AVT04_RS08355

16. isoheptadecanoyl-cardiolipin synthase
   2 Diisoheptadecanoylphosphatidylglycerol <-> Glycerol + Isoheptadecanoylcardiolipin (B. subtilis)  (cytosol)
   Genes: AVT04_RS08355

17. anteisoheptadecanoyl-cardiolipin synthase
   2 Dianteisoheptadecanoylphosphatidylglycerol <-> Glycerol + Anteisoheptadecanoylcardiolipin (B. subtilis)  (cytosol)
   Genes: AVT04_RS08355

18. myristoyl-cardiolipin synthase
   2 Phosphatidylglycerol ditetradecanoyl <-> Glycerol + Myristoylcardiolipin (B. subtilis)  (cytosol)
   Genes: AVT04_RS08355

19. isohexadecanoyl-cardiolipin synthase
   2 Diisohexadecanoylphosphatidylglycerol <-> Glycerol + Isohexadecanoylcardiolipin (B. subtilis)  (cytosol)
   Genes: AVT04_RS08355

20. palmitoyl-cardiolipin synthase
   2 Phosphatidylglycerol dihexadecanoyl <-> Glycerol + Palmitoylcardiolipin (B. subtilis)  (cytosol)
   Genes: AVT04_RS08355

21. isotetradecanoyl-cardiolipin synthase
   2 Diisotetradecanoylphosphatidylglycerol <-> Glycerol + Isotetradecanoylcardiolipin (B. subtilis)  (cytosol)
   Genes: AVT04_RS08355

22. anteisopentadecanoyl-cardiolipin synthase
   2 Dianteisopentadecanoylphosphatidylglycerol <-> Glycerol + Anteisopentadecanoylcardiolipin (B. subtilis)  (cytosol)
   Genes: AVT04_RS08355

23. GramPositiveBiomass auto biomass
   41.2914 ATP + 0.00793966 NAD + 0.00793966 NADP + 0.00793966 CoA + 0.00793966 FAD + 0.00793966 Pyridoxal phosphate + 0.00793966 S-Adenosyl-L-methionine + 0.261005 L-Glutamate + 0.00793966 Heme + 0.00793966 Mn2+ + 0.409331 Glycine + 0.00793966 Zn2+ + 0.267561 L-Alanine + 0.0424026 GTP + 0.323695 L-Lysine + 0.148326 L-Aspartate + 0.00793966 GSH + 0.00793966 Sulfate + 0.193398 L-Arginine + 0.0261242 CTP + 0.261005 L-Glutamine + 0.216753 L-Serine + 0.00793966 TPP + 0.00793966 Cu2+ + 0.113498 L-Methionine + 0.0282247 UTP + 0.00793966 Ca2+ + 0.0544956 L-Tryptophan + 0.176189 L-Phenylalanine + 41.257 H+ + 0.11104 L-Tyrosine + 0.056954 L-Cysteine + 0.00793966 Tetrahydrofolate + 0.00793966 Cl- + 0.34746 L-Leucine + 0.0163677 dATP + 0.00793966 Putrescine + 0.0819482 L-Histidine + 0.161028 L-Proline + 0.148326 L-Asparagine + 0.00793966 Co2+ + 0.307716 L-Valine + 0.186842 L-Threonine + 0.00793966 Calomide + 0.00793966 10-Formyltetrahydrofolate + 0.00793966 K+ + 0.00793966 Riboflavin + 0.0105087 dGTP + 0.00793966 Mg + 0.00793966 Spermidine + 0.270429 L-Isoleucine + 0.00793966 5-Methyltetrahydrofolate + 0.0105087 dCTP + 0.0163677 TTP + 0.00793966 Siroheme + 0.00180606 Bactoprenyl diphosphate + 0.00793966 Fe2+ + 0.00793966 fe3 + 0.00180606 tcam + 0.00793966 ACP + 0.00793966 2-Demethylmenaquinone 8 + 0.00793966 Menaquinone 8 + 0.00858713 phosphatidylethanolamine dioctadecanoyl + 0.00858713 Phosphatidylglycerol dioctadecanoyl + 0.00793966 Ubiquinone-8 + 0.00180606 Peptidoglycan polymer (n subunits) + 0.00180606 glycerol teichoic acid (n=45), linked, unsubstituted + 0.00180606 glycerol teichoic acid (n=45), linked, D-ala substituted + 0.00180606 glycerol teichoic acid (n=45), linked, glucose substituted + 0.00858713 Diisoheptadecanoylphosphatidylethanolamine + 0.00858713 Dianteisoheptadecanoylphosphatidylethanolamine + 0.00858713 Diisoheptadecanoylphosphatidylglycerol + 0.00858713 Dianteisoheptadecanoylphosphatidylglycerol + 0.00180606 Stearoyllipoteichoic acid (n=24), linked, unsubstituted + 0.00180606 Isoheptadecanoyllipoteichoic acid (n=24), linked, unsubstituted + 0.00180606 Anteisoheptadecanoyllipoteichoic acid (n=24), linked, unsubstituted + 0.00180606 Stearoyllipoteichoic acid (n=24), linked, glucose substituted + 0.00180606 Isoheptadecanoyllipoteichoic acid (n=24), linked, glucose substituted + 0.00180606 Anteisoheptadecanoyllipoteichoic acid (n=24), linked, glucose substituted + 0.00180606 Stearoyllipoteichoic acid (n=24), linked, N-acetyl-D-glucosamine + 0.00180606 Isoheptadecanoyllipoteichoic acid (n=24), linked, N-acetyl-D-glucosamine + 0.00180606 Anteisoheptadecanoyllipoteichoic acid (n=24), linked, N-acetyl-D-glucosamine + 0.00180606 Stearoyllipoteichoic acid (n=24), linked, D-alanine substituted + 0.00180606 Isoheptadecanoyllipoteichoic acid (n=24), linked, D-alanine substituted + 0.00180606 Anteisoheptadecanoyllipoteichoic acid (n=24), linked, D-alanine substituted + 0.00858713 Stearoylcardiolipin (B. subtilis) + 0.00858713 Isoheptadecanoylcardiolipin (B. subtilis) + 0.00858713 Anteisoheptadecanoylcardiolipin (B. subtilis) + Protein biosynthesis + DNA replication + RNA transcription -> 45.354 H2O + 41.257 ADP + 41.2491 Phosphate + 0.184899 PPi + 0.00793966 Dimethylbenzimidazole + 0.00793966 Cobinamide + Biomass + 0.00793966 apo-ACP + 0.00722423 Peptidoglycan polymer (n-1 subunits)  (cytosol)

24. Peptidoglycan subunit synthesis
   Undecaprenyl-diphospho-N-acetylmuramoyl--N-acetylglucosamine-L-ala-D-glu-meso-2-6-diaminopimeloyl-D-ala-D-ala + Peptidoglycan polymer (n-1 subunits) <-> Bactoprenyl diphosphate + Peptidoglycan polymer (n subunits)  (cytosol)
   Genes: AVT04_RS05735 and AVT04_RS03670 and AVT04_RS03745

25. Teichoic acid (D-alanine substituted) export, EC 3.6.3.40
   Prenol-45n teichoic acid-alanine substituted + Peptidoglycan polymer (n-1 subunits) -> H+ + Undecaprenylphosphate + glycerol teichoic acid (n=45), linked, D-ala substituted  (cytosol)

26. Teichoic acid (unsubstituted) export, EC 3.6.3.40
   Prenol-45n teichoic acid + Peptidoglycan polymer (n-1 subunits) -> H+ + Undecaprenylphosphate + glycerol teichoic acid (n=45), linked, unsubstituted  (cytosol)

27. Teichoic acid (glucose substituted) export, EC 3.6.3.40
   Prenol-45n teichoic acid-glucose substituted + Peptidoglycan polymer (n-1 subunits) -> H+ + Undecaprenylphosphate + glycerol teichoic acid (n=45), linked, glucose substituted  (cytosol)

28. 2-methylbutanoyl-CoA:[acyl-carrier-protein] transferase, EC 2.3.1.0
   2-Methylbutyryl-CoA + ACP <-> CoA + H+ + 2-methylbutyryl-ACP  (cytosol)
   Genes: AVT04_RS02920

29. 4-methyl-3-oxo-hexanoyl-ACP:malonyl-[acyl-carrier-protein] C-acyltransferase (decarboxylating), EC 2.3.1.0
   Malonyl-acyl-carrierprotein- + 2-methylbutyryl-ACP -> CO2 + ACP + 4-methyl-3-oxo-hexanoyl-ACP  (cytosol)
   Genes: AVT04_RS02910 and AVT04_RS02935

30. 2-methylpropionyl-CoA:[acyl-carrier-protein] transferase, EC 2.3.1.0
   Isobutyryl-CoA + ACP <-> CoA + H+ + isobutyryl-ACP  (cytosol)
   Genes: AVT04_RS02920

31. 2-methylpropionyl-ACP:malonyl-[acyl-carrier-protein] C-acyltransferase (decarboxylating), EC 2.3.1.0
   Malonyl-acyl-carrierprotein- + isobutyryl-ACP -> CO2 + ACP + 4-methyl-3-oxo-pentanoyl-ACP  (cytosol)
   Genes: AVT04_RS02910 and AVT04_RS02935

32. 14-methyl-hexa-decanoyl-ACP:[acyl-carrier-protein] transferase, EC 2.3.1.0
   CoA + 2 H+ + 14-methyl-hexa-decanoyl-ACP <-> fa12coa + ACP  (cytosol)
   Genes: AVT04_RS02920

33. anteisoheptadecanoyl-1-acylglycerol-3-phosphate O-acyltransferase, EC 2.3.1.51
   fa12coa + 1-anteisoheptadecanoyl-sn-glycerol 3-phosphate -> CoA + H+ + 1,2-dianteisoheptadecanoyl-sn-glycerol 3-phosphate  (cytosol)
   Genes: AVT04_RS07200

34. anteisoheptadecanoyl-Diacylglycerol kinase, EC 2.7.1.107
   ATP + 1,2-Dianteisoheptadecanoyl-sn-glycerol <-> ADP + 1,2-dianteisoheptadecanoyl-sn-glycerol 3-phosphate  (cytosol)
   Genes: AVT04_RS01820

35. anteisoheptadecanoyl-phosphatidate cytidylyltransferase, EC 2.7.7.41
   CTP + 1,2-dianteisoheptadecanoyl-sn-glycerol 3-phosphate <-> PPi + H+ + CDP-1,2-dianteisoheptadecanoylglycerol  (cytosol)
   Genes: AVT04_RS03815

36. anteisoheptadecanoyl-CDPdiacylglycerol:sn-glycerol-3-phosphate 3-phosphatidyltransferase, EC 2.7.8.5
   Glycerol-3-phosphate + CDP-1,2-dianteisoheptadecanoylglycerol <-> CMP + Dianteisoheptadecanoylphosphatidylglycerophosphate  (cytosol)
   Genes: AVT04_RS05085

37. anteisoheptadecanoyl-Phosphatidylglycerophosphate phosphohydrolase, EC 3.1.3.27
   H2O + Dianteisoheptadecanoylphosphatidylglycerophosphate -> Phosphate + H+ + Dianteisoheptadecanoylphosphatidylglycerol  (cytosol)
   Genes: AVT04_RS03730

38. anteisoheptadecanoyl-CDPdiacylglycerol-serine O-phosphatidyltransferase, EC 2.7.8.8
   L-Serine + CDP-1,2-dianteisoheptadecanoylglycerol -> CMP + 2 H+ + Dianteisoheptadecanoylphosphatidylserine  (cytosol)

39. anteisoheptadecanoyl-phosphatidylserine decarboxylase, EC 4.1.1.65
   2 H+ + Dianteisoheptadecanoylphosphatidylserine -> CO2 + Dianteisoheptadecanoylphosphatidylethanolamine  (cytosol)

40. anteisoheptadecanoyl-glycerol-3-phosphate O-acyltransferase, EC 2.3.1.15
   Glycerol-3-phosphate + fa12coa -> CoA + 1-anteisoheptadecanoyl-sn-glycerol 3-phosphate  (cytosol)
   Genes: AVT04_RS04765 and AVT04_RS01995

41. 12-methyl-tetra-decanoyl-ACP:[acyl-carrier-protein] transferase, EC 2.3.1.0
   CoA + 2 H+ + 12-methyl-tetra-decanoyl-ACP <-> fa4coa + ACP  (cytosol)
   Genes: AVT04_RS02920

42. anteisopentadecanoyl-glycerol-3-phosphate O-acyltransferase, EC 2.3.1.15
   Glycerol-3-phosphate + fa4coa -> CoA + 1-anteisopentadecanoyl-sn-glycerol 3-phosphate  (cytosol)
   Genes: AVT04_RS04765 and AVT04_RS01995

43. anteisopentadecanoyl-1-acylglycerol-3-phosphate O-acyltransferase, EC 2.3.1.51
   fa4coa + 1-anteisopentadecanoyl-sn-glycerol 3-phosphate -> CoA + H+ + 1,2-dianteisopentadecanoyl-sn-glycerol 3-phosphate  (cytosol)
   Genes: AVT04_RS07200

44. anteisopentadecanoyl-phosphatidate cytidylyltransferase, EC 2.7.7.41
   CTP + 1,2-dianteisopentadecanoyl-sn-glycerol 3-phosphate <-> PPi + H+ + CDP-1,2-dianteisopentadecanoylglycerol  (cytosol)
   Genes: AVT04_RS03815

45. anteisopentadecanoyl-CDPdiacylglycerol:sn-glycerol-3-phosphate 3-phosphatidyltransferase, EC 2.7.8.5
   Glycerol-3-phosphate + CDP-1,2-dianteisopentadecanoylglycerol <-> CMP + Dianteisopentadecanoylphosphatidylglycerophosphate  (cytosol)
   Genes: AVT04_RS05085

46. anteisopentadecanoyl-Phosphatidylglycerophosphate phosphohydrolase, EC 3.1.3.27
   H2O + Dianteisopentadecanoylphosphatidylglycerophosphate -> Phosphate + H+ + Dianteisopentadecanoylphosphatidylglycerol  (cytosol)
   Genes: AVT04_RS03730

47. anteisopentadecanoyl-Diacylglycerol kinase, EC 2.7.1.107
   ATP + 1,2-Dianteisopentadecanoyl-sn-glycerol <-> ADP + 1,2-dianteisopentadecanoyl-sn-glycerol 3-phosphate  (cytosol)
   Genes: AVT04_RS01820

48. 12-methyl-tridecanoyl-ACP:[acyl-carrier-protein] transferase, EC 2.3.1.0
   CoA + 2 H+ + 12-methyl-tridecanoyl-ACP <-> fa1coa + ACP  (cytosol)
   Genes: AVT04_RS02920

49. isotetradecanoyl-1-acylglycerol-3-phosphate O-acyltransferase, EC 2.3.1.51
   fa1coa + 1-isotetradecanoyl-sn-glycerol 3-phosphate -> CoA + H+ + 1,2-diisotetradecanoyl-sn-glycerol 3-phosphate  (cytosol)
   Genes: AVT04_RS07200

50. isotetradecanoyl-phosphatidate cytidylyltransferase, EC 2.7.7.41
   CTP + 1,2-diisotetradecanoyl-sn-glycerol 3-phosphate <-> PPi + H+ + CDP-1,2-diisotetradecanoylglycerol  (cytosol)
   Genes: AVT04_RS03815

51. isotetradecanoyl-CDPdiacylglycerol:sn-glycerol-3-phosphate 3-phosphatidyltransferase, EC 2.7.8.5
   Glycerol-3-phosphate + CDP-1,2-diisotetradecanoylglycerol <-> CMP + Diisotetradecanoylphosphatidylglycerophosphate  (cytosol)
   Genes: AVT04_RS05085

52. isotetradecanoyl-Phosphatidylglycerophosphate phosphohydrolase, EC 3.1.3.27
   H2O + Diisotetradecanoylphosphatidylglycerophosphate -> Phosphate + H+ + Diisotetradecanoylphosphatidylglycerol  (cytosol)
   Genes: AVT04_RS03730

53. isotetradecanoyl-Diacylglycerol kinase, EC 2.7.1.107
   ATP + 1,2-Diisotetradecanoyl-sn-glycerol <-> ADP + 1,2-diisotetradecanoyl-sn-glycerol 3-phosphate  (cytosol)
   Genes: AVT04_RS01820

54. isotetradecanoyl-glycerol-3-phosphate O-acyltransferase, EC 2.3.1.15
   Glycerol-3-phosphate + fa1coa -> CoA + 1-isotetradecanoyl-sn-glycerol 3-phosphate  (cytosol)
   Genes: AVT04_RS04765 and AVT04_RS01995

55. 15-methyl-hexa-decanoyl-ACP:[acyl-carrier-protein] transferase, EC 2.3.1.0
   CoA + 2 H+ + 15-methyl-hexa-decanoyl-ACP <-> fa11coa + ACP  (cytosol)
   Genes: AVT04_RS02920

56. isoheptadecanoyl-glycerol-3-phosphate O-acyltransferase, EC 2.3.1.15
   Glycerol-3-phosphate + fa11coa -> CoA + 1-isoheptadecanoyl-sn-glycerol 3-phosphate  (cytosol)
   Genes: AVT04_RS04765 and AVT04_RS01995

57. isoheptadecanoyl-1-acylglycerol-3-phosphate O-acyltransferase, EC 2.3.1.51
   fa11coa + 1-isoheptadecanoyl-sn-glycerol 3-phosphate -> CoA + H+ + 1,2-diisoheptadecanoyl-sn-glycerol 3-phosphate  (cytosol)
   Genes: AVT04_RS07200

58. isoheptadecanoyl-Diacylglycerol kinase, EC 2.7.1.107
   ATP + 1,2-Diisoheptadecanoyl-sn-glycerol <-> ADP + 1,2-diisoheptadecanoyl-sn-glycerol 3-phosphate  (cytosol)
   Genes: AVT04_RS01820

59. isoheptadecanoyl-phosphatidate cytidylyltransferase, EC 2.7.7.41
   CTP + 1,2-diisoheptadecanoyl-sn-glycerol 3-phosphate <-> PPi + H+ + CDP-1,2-diisoheptadecanoylglycerol  (cytosol)
   Genes: AVT04_RS03815

60. isoheptadecanoyl-CDPdiacylglycerol:sn-glycerol-3-phosphate 3-phosphatidyltransferase, EC 2.7.8.5
   Glycerol-3-phosphate + CDP-1,2-diisoheptadecanoylglycerol <-> CMP + Diisoheptadecanoylphosphatidylglycerophosphate  (cytosol)
   Genes: AVT04_RS05085

61. isoheptadecanoyl-Phosphatidylglycerophosphate phosphohydrolase, EC 3.1.3.27
   H2O + Diisoheptadecanoylphosphatidylglycerophosphate -> Phosphate + H+ + Diisoheptadecanoylphosphatidylglycerol  (cytosol)
   Genes: AVT04_RS03730

62. isoheptadecanoyl-CDPdiacylglycerol-serine O-phosphatidyltransferase, EC 2.7.8.8
   L-Serine + CDP-1,2-diisoheptadecanoylglycerol -> CMP + 2 H+ + Diisoheptadecanoylphosphatidylserine  (cytosol)

63. isoheptadecanoyl-phosphatidylserine decarboxylase, EC 4.1.1.65
   2 H+ + Diisoheptadecanoylphosphatidylserine -> CO2 + Diisoheptadecanoylphosphatidylethanolamine  (cytosol)

64. 14-methyl-pentadecanoyl-ACP:[acyl-carrier-protein] transferase, EC 2.3.1.0
   CoA + 2 H+ + 14-methyl-pentadecanoyl-ACP <-> fa6coa + ACP  (cytosol)
   Genes: AVT04_RS02920

65. isohexadecanoyl-1-acylglycerol-3-phosphate O-acyltransferase, EC 2.3.1.51
   fa6coa + 1-isohexadecanoyl-sn-glycerol 3-phosphate -> CoA + H+ + 1,2-diisohexadecanoyl-sn-glycerol 3-phosphate  (cytosol)
   Genes: AVT04_RS07200

66. isohexadecanoyl-phosphatidate cytidylyltransferase, EC 2.7.7.41
   CTP + 1,2-diisohexadecanoyl-sn-glycerol 3-phosphate <-> PPi + H+ + CDP-1,2-diisohexadecanoylglycerol  (cytosol)
   Genes: AVT04_RS03815

67. isohexadecanoyl-CDPdiacylglycerol:sn-glycerol-3-phosphate 3-phosphatidyltransferase, EC 2.7.8.5
   Glycerol-3-phosphate + CDP-1,2-diisohexadecanoylglycerol <-> CMP + Diisohexadecanoylphosphatidylglycerophosphate  (cytosol)
   Genes: AVT04_RS05085

68. isohexadecanoyl-Phosphatidylglycerophosphate phosphohydrolase, EC 3.1.3.27
   H2O + Diisohexadecanoylphosphatidylglycerophosphate -> Phosphate + H+ + Diisohexadecanoylphosphatidylglycerol  (cytosol)
   Genes: AVT04_RS03730

69. isohexadecanoyl-Diacylglycerol kinase, EC 2.7.1.107
   ATP + 1,2-Diisohexadecanoyl-sn-glycerol <-> ADP + 1,2-diisohexadecanoyl-sn-glycerol 3-phosphate  (cytosol)
   Genes: AVT04_RS01820

70. isohexadecanoyl-glycerol-3-phosphate O-acyltransferase, EC 2.3.1.15
   Glycerol-3-phosphate + fa6coa -> CoA + 1-isohexadecanoyl-sn-glycerol 3-phosphate  (cytosol)
   Genes: AVT04_RS04765 and AVT04_RS01995

71. 3-methylbutanoyl-CoA:[acyl-carrier-protein] transferase, EC 2.3.1.0
   Isovaleryl-CoA + ACP <-> CoA + H+ + isovaleryl-ACP  (cytosol)
   Genes: AVT04_RS02920

72. 3-methylbutanoyl-ACP:malonyl-[acyl-carrier-protein] C-acyltransferase (decarboxylating), EC 2.3.1.0
   Malonyl-acyl-carrierprotein- + isovaleryl-ACP -> CO2 + ACP + 5-methyl-3-oxo-hexanoyl-ACP  (cytosol)
   Genes: AVT04_RS02910 and AVT04_RS02935

73. 5-methyl-3-oxo-hexanoyl-ACP:NADP+ oxidoreductase, EC 1.1.1.0
   NADPH + H+ + 5-methyl-3-oxo-hexanoyl-ACP <-> NADP + 5-methyl-3-hydroxy-hexanoyl-ACP  (cytosol)
   Genes: AVT04_RS02915

74. 5-methyl-3-hydroxy-hexanoyl-ACP hydro-lyase, EC 4.2.1.0
   5-methyl-3-hydroxy-hexanoyl-ACP -> H2O + 5-methyl-trans-hex-2-enoyl-ACP  (cytosol)

75. 5-methyl-trans-hex-2-enoyl-ACP:NAD+ oxidoreductase (A-specific), EC 1.3.1.0
   NADH + H+ + 5-methyl-trans-hex-2-enoyl-ACP -> NAD + 5-methyl-hexanoyl-ACP  (cytosol)

76. 5-methyl-hexanoyl-ACP:malonyl-[acyl-carrier-protein] C-acyltransferase (decarboxylating), EC 2.3.1.0
   Malonyl-acyl-carrierprotein- + 5-methyl-hexanoyl-ACP -> CO2 + ACP + 7-methyl-3-oxo-octanoyl-ACP  (cytosol)
   Genes: AVT04_RS02910 and AVT04_RS02935

77. 7-methyl-3-oxo-octanoyl-ACP:NADP+ oxidoreductase, EC 1.1.1.0
   NADPH + H+ + 7-methyl-3-oxo-octanoyl-ACP <-> NADP + 7-methyl-3-hydroxy-octanoyl-ACP  (cytosol)
   Genes: AVT04_RS02915

78. 7-methyl-3-hydroxy-octanoyl-ACP hydro-lyase, EC 4.2.1.0
   7-methyl-3-hydroxy-octanoyl-ACP -> H2O + 7-methyl-trans-oct-2-enoyl-ACP  (cytosol)

79. 7-methyl-trans-oct-2-enoyl-ACP:NAD+ oxidoreductase (A-specific), EC 1.3.1.0
   NADH + H+ + 7-methyl-trans-oct-2-enoyl-ACP -> NAD + 7-methyl-octanoyl-ACP  (cytosol)

80. 7-methyl-octanoyl-ACP:malonyl-[acyl-carrier-protein] C-acyltransferase (decarboxylating), EC 2.3.1.0
   Malonyl-acyl-carrierprotein- + 7-methyl-octanoyl-ACP -> CO2 + ACP + 9-methyl-3-oxo-decanoyl-ACP  (cytosol)
   Genes: AVT04_RS02910 and AVT04_RS02935

81. 9-methyl-3-oxo-decanoyl-ACP:NADP+ oxidoreductase, EC 1.1.1.0
   NADPH + H+ + 9-methyl-3-oxo-decanoyl-ACP <-> NADP + 9-methyl-3-hydroxy-decanoyl-ACP  (cytosol)
   Genes: AVT04_RS02915

82. 9-methyl-3-hydroxy-decanoyl-ACP hydro-lyase, EC 4.2.1.0
   9-methyl-3-hydroxy-decanoyl-ACP -> H2O + 9-methyl-trans-dec-2-enoyl-ACP  (cytosol)

83. 9-methyl-trans-dec-2-enoyl-ACP:NAD+ oxidoreductase (A-specific), EC 1.3.1.0
   NADH + H+ + 9-methyl-trans-dec-2-enoyl-ACP -> NAD + 9-methyl-decanoyl-ACP  (cytosol)

84. 9-methyl-decanoyl-ACP:malonyl-[acyl-carrier-protein] C-acyltransferase (decarboxylating), EC 2.3.1.0
   Malonyl-acyl-carrierprotein- + 9-methyl-decanoyl-ACP -> CO2 + ACP + 11-methyl-3-oxo-dodecanoyl-ACP  (cytosol)
   Genes: AVT04_RS02910 and AVT04_RS02935

85. 11-methyl-3-oxo-dodecanoyl-ACP:NADP+ oxidoreductase, EC 1.1.1.0
   NADPH + H+ + 11-methyl-3-oxo-dodecanoyl-ACP <-> NADP + 11-methyl-3-hydroxy-dodecanoyl-ACP  (cytosol)
   Genes: AVT04_RS02915

86. 11-methyl-3-hydroxy-dodecanoyl-ACP hydro-lyase, EC 4.2.1.0
   11-methyl-3-hydroxy-dodecanoyl-ACP -> H2O + 11-methyl-trans-dodec-2-enoyl-ACP  (cytosol)

87. 11-methyl-trans-dodec-2-enoyl-ACP:NAD+ oxidoreductase (A-specific), EC 1.3.1.0
   NADH + H+ + 11-methyl-trans-dodec-2-enoyl-ACP -> NAD + 11-methyl-dodecanoyl-ACP  (cytosol)

88. 11-methyl-dodecanoyl-ACP:malonyl-[acyl-carrier-protein] C-acyltransferase (decarboxylating), EC 2.3.1.0
   Malonyl-acyl-carrierprotein- + 11-methyl-dodecanoyl-ACP -> CO2 + ACP + 13-methyl-3-oxo-tetra-decanoyl-ACP  (cytosol)
   Genes: AVT04_RS02910 and AVT04_RS02935

89. 13-methyl-3-oxo-tetra-decanoyl-ACP:NADP+ oxidoreductase, EC 1.1.1.0
   NADPH + H+ + 13-methyl-3-oxo-tetra-decanoyl-ACP <-> NADP + 13-methyl-3-hydroxy-tetra-decanoyl-ACP  (cytosol)
   Genes: AVT04_RS02915

90. 13-methyl-3-hydroxy-tetra-decanoyl-ACP hydro-lyase, EC 4.2.1.0
   13-methyl-3-hydroxy-tetra-decanoyl-ACP -> H2O + 13-methyl-trans-tetra-dec-2-enoyl-ACP  (cytosol)

91. 13-methyl-trans-tetra-dec-2-enoyl-ACP:NAD+ oxidoreductase (A-specific), EC 1.3.1.0
   NADH + H+ + 13-methyl-trans-tetra-dec-2-enoyl-ACP -> NAD + 13-methyl-tetra-decanoyl-ACP  (cytosol)

92. 13-methyl-tetra-decanoyl-ACP:malonyl-[acyl-carrier-protein] C-acyltransferase (decarboxylating), EC 2.3.1.0
   Malonyl-acyl-carrierprotein- + 13-methyl-tetra-decanoyl-ACP -> CO2 + ACP + 15-methyl-3-oxo-hexa-decanoyl-ACP  (cytosol)
   Genes: AVT04_RS02910 and AVT04_RS02935

93. 15-methyl-3-oxo-hexa-decanoyl-ACP:NADP+ oxidoreductase, EC 1.1.1.0
   NADPH + H+ + 15-methyl-3-oxo-hexa-decanoyl-ACP <-> NADP + 15-methyl-3-hydroxy-hexa-decanoyl-ACP  (cytosol)
   Genes: AVT04_RS02915

94. 15-methyl-3-hydroxy-hexa-decanoyl-ACP hydro-lyase, EC 4.2.1.0
   15-methyl-3-hydroxy-hexa-decanoyl-ACP -> H2O + 15-methyl-trans-hexa-dec-2-enoyl-ACP  (cytosol)

95. 15-methyl-trans-hexa-dec-2-enoyl-ACP:NAD+ oxidoreductase (A-specific), EC 1.3.1.0
   NADH + H+ + 15-methyl-trans-hexa-dec-2-enoyl-ACP -> NAD + 15-methyl-hexa-decanoyl-ACP  (cytosol)

96. 4-methyl-3-oxo-pentanoyl-ACP:NADP+ oxidoreductase, EC 1.1.1.0
   NADPH + H+ + 4-methyl-3-oxo-pentanoyl-ACP <-> NADP + 4-methyl-3-hydroxy-pentanoyl-ACP  (cytosol)
   Genes: AVT04_RS02915

97. 4-methyl-3-oxo-hexanoyl-ACP:NADP+ oxidoreductase, EC 1.1.1.0
   NADPH + H+ + 4-methyl-3-oxo-hexanoyl-ACP <-> NADP + 4-methyl-3-hydroxy-hexanoyl-ACP  (cytosol)
   Genes: AVT04_RS02915

98. 4-methyl-3-hydroxy-hexanoyl-ACP hydro-lyase, EC 4.2.1.0
   4-methyl-3-hydroxy-hexanoyl-ACP -> H2O + 4-methyl-trans-hex-2-enoyl-ACP  (cytosol)

99. 4-methyl-trans-hex-2-enoyl-ACP:NAD+ oxidoreductase (A-specific), EC 1.3.1.0
   NADH + H+ + 4-methyl-trans-hex-2-enoyl-ACP -> NAD + 4-methyl-hexanoyl-ACP  (cytosol)

100. 4-methyl-hexanoyl-ACP:malonyl-[acyl-carrier-protein] C-acyltransferase (decarboxylating), EC 2.3.1.0
   Malonyl-acyl-carrierprotein- + 4-methyl-hexanoyl-ACP -> CO2 + ACP + 6-methyl-3-oxo-octanoyl-ACP  (cytosol)
   Genes: AVT04_RS02910 and AVT04_RS02935

101. 6-methyl-3-oxo-octanoyl-ACP:NADP+ oxidoreductase, EC 1.1.1.0
   NADPH + H+ + 6-methyl-3-oxo-octanoyl-ACP <-> NADP + 6-methyl-3-hydroxy-octanoyl-ACP  (cytosol)
   Genes: AVT04_RS02915

102. 6-methyl-3-hydroxy-octanoyl-ACP hydro-lyase, EC 4.2.1.0
   6-methyl-3-hydroxy-octanoyl-ACP -> H2O + 6-methyl-trans-oct-2-enoyl-ACP  (cytosol)

103. 6-methyl-trans-oct-2-enoyl-ACP:NAD+ oxidoreductase (A-specific), EC 1.3.1.0
   NADH + H+ + 6-methyl-trans-oct-2-enoyl-ACP -> NAD + 6-methyl-octanoyl-ACP  (cytosol)

104. 6-methyl-octanoyl-ACP:malonyl-[acyl-carrier-protein] C-acyltransferase (decarboxylating), EC 2.3.1.0
   Malonyl-acyl-carrierprotein- + 6-methyl-octanoyl-ACP -> CO2 + ACP + 8-methyl-3-oxo-decanoyl-ACP  (cytosol)
   Genes: AVT04_RS02910 and AVT04_RS02935

105. 8-methyl-3-oxo-decanoyl-ACP:NADP+ oxidoreductase, EC 1.1.1.0
   NADPH + H+ + 8-methyl-3-oxo-decanoyl-ACP <-> NADP + 8-methyl-3-hydroxy-decanoyl-ACP  (cytosol)
   Genes: AVT04_RS02915

106. 8-methyl-3-hydroxy-decanoyl-ACP hydro-lyase, EC 4.2.1.0
   8-methyl-3-hydroxy-decanoyl-ACP -> H2O + 8-methyl-trans-dec-2-enoyl-ACP  (cytosol)